One subsystem of Serratia_liquefaciens_S38_bc38__testmultiplegenomes_RAST_fbamodel_SEED_model (TheMEMOLab/SalmonMicrobialGenomeAtlas_SMGA), a genome-scale metabolic model of Serratia liquefaciens: 11 reactions and 10 genes.
The model file names no subsystems; reactions are grouped by the subsystem or pathway that their identifiers have in BiGG, VMH, KEGG or MetaCyc, so a group may be only a fragment of its pathway.

1. 1-Deoxy-D-xylulose-5-phosphate isomeroreductase, EC 1.1.1.267
   NADP + 2-C-methyl-D-erythritol4-phosphate <=> NADPH + H+ + 1-deoxy-D-xylulose5-phosphate  (cytosol_0)
   Genes: Serratia_liquefaciens_S38_bc38__testmultiplegenomes.RAST.CDS.4072

2. 1-hydroxy-2-methyl-2-(E)-butenyl 4-diphosphate reductase (dmpp), EC 1.17.1.2
   NADH + H+ + 1-Hydroxy-2-methyl-2-butenyl 4-diphosphate => H2O + NAD + DMAPP  (cytosol_0)
   Genes: Serratia_liquefaciens_S38_bc38__testmultiplegenomes.RAST.CDS.2367

3. Isopentenyl-diphosphate delta3-delta2-isomerase, EC 5.3.3.2
   Isopentenyldiphosphate <=> DMAPP  (cytosol_0)
   Genes: Serratia_liquefaciens_S38_bc38__testmultiplegenomes.RAST.CDS.697

4. Dimethylallyl-diphosphate:isopentenyl-diphosphate, EC 2.5.1.1
   Isopentenyldiphosphate + DMAPP => PPi + H+ + Geranyldiphosphate  (cytosol_0)
   Genes: Serratia_liquefaciens_S38_bc38__testmultiplegenomes.RAST.CDS.2008

5. Geranyl-diphosphate:isopentenyl-diphosphate geranyltrans-transferase, EC 2.5.1.10
   Isopentenyldiphosphate + Geranyldiphosphate => PPi + H+ + Farnesyldiphosphate  (cytosol_0)
   Genes: Serratia_liquefaciens_S38_bc38__testmultiplegenomes.RAST.CDS.2008

6. 2E 6E farnesyl diphosphate isopentenyl diphosphate farnesyltranstransferase adding 5 isopentenyl units, EC 2.5.1.90
   5 Isopentenyldiphosphate + Farnesyldiphosphate => 5 PPi + 5 H+ + Farnesylfarnesylgeraniol  (cytosol_0)
   Genes: Serratia_liquefaciens_S38_bc38__testmultiplegenomes.RAST.CDS.2630 or Serratia_liquefaciens_S38_bc38__testmultiplegenomes.RAST.CDS.2631

7. CTP: 2-C-Methyl-D-erythritol 4-phosphate cytidylyltransferase, EC 2.7.7.60
   CTP + 2-C-methyl-D-erythritol4-phosphate => PPi + 4--cytidine5-diphospho-2-C-methyl-D-erythritol  (cytosol_0)
   Genes: Serratia_liquefaciens_S38_bc38__testmultiplegenomes.RAST.CDS.2242 or Serratia_liquefaciens_S38_bc38__testmultiplegenomes.RAST.CDS.2243

8. ATP 4 Cytidine 5 diphospho 2 C methyl D erythritol 2 phosphotransferase, EC 2.7.1.148
   ATP + 4--cytidine5-diphospho-2-C-methyl-D-erythritol => ADP + H+ + 2-phospho-4--cytidine5-diphospho-2-C-methyl-D-erythritol  (cytosol_0)
   Genes: Serratia_liquefaciens_S38_bc38__testmultiplegenomes.RAST.CDS.910

9. 2 Phospho 4 cytidine 5 diphospho 2 C methyl D erythritol CMP lyase cyclizing, EC 4.6.1.12
   2-phospho-4--cytidine5-diphospho-2-C-methyl-D-erythritol <=> CMP + 2-C-methyl-D-erythritol2-4-cyclodiphosphate  (cytosol_0)
   Genes: Serratia_liquefaciens_S38_bc38__testmultiplegenomes.RAST.CDS.2241

10. isopentenyl-diphosphate:NAD(P)+ oxidoreductase, EC 1.17.1.2
   NADPH + H+ + 1-Hydroxy-2-methyl-2-butenyl 4-diphosphate => H2O + NADP + Isopentenyldiphosphate  (cytosol_0)
   Genes: Serratia_liquefaciens_S38_bc38__testmultiplegenomes.RAST.CDS.2367

11. 2E 6E farnesyl diphosphate isopentenyl diphosphate cistransferase adding 8 isopentenyl units, EC 2.5.1.31
   trans,trans,cis-Geranylgeranyl diphosphate + 7 Isopentenyldiphosphate => Bactoprenyl diphosphate + 7 PPi + 7 H+  (cytosol_0)
   Genes: unknown gene

Subsystem: Terpenoid backbone biosynthesis